# Teichoic acid biosynthesis - Lactobacillus helveticus H10
KEGG pathway lhl00552
Organism: Lactobacillus helveticus H10 (Prokaryotes > Bacteria > Bacilli > Lactobacillus)
The steps and any description are KEGG's general ones. This genome's genes are matched to them by orthology.
Class: Metabolism > Glycan biosynthesis and metabolism

Teichoic acids (TAs) are a class of cell surface glycopolymers found in the cell wall of Gram-positive bacteria. They are anionic polymers consisting of glycerol phosphate (GroP) or ribitol phosphate (RboP) repeat units linked by phosphodiester bonds. There are two types of teichoic acids: wall teichoic acid (WTA), which is attached to peptidoglycan by a disaccharide linkage unit, and lipoteichoic acid (LTA), which is attached to the plasma membrane by the Glc-DAG anchor. The repat units of both WTA and LTA may further be modified by glycosyl residues and/or D-alanine esters, generating structural variations.

## Reactions
  di-trans,poly-cis-Undecaprenyl diphosphate => di-trans,poly-cis-Undecaprenyl phosphate. di-trans,poly-cis-Undecaprenyl diphosphate + H2O <=> di-trans,poly-cis-Undecaprenyl phosphate + Orthophosphate (R05627, EC 3.6.1.27). Catalysed by undecaprenyl-diphosphatase: LBHH_0433.
  D-Alanine + (DAG)1 (Glc)2 (GlcNAc)1 (Gro)2 (*)1 (P)2 => (Ala)1 (DAG)1 (Glc)2 (GlcNAc)1 (Gro)2 (*)1 (P)2. ATP + D-Alanine + G13185 <=> AMP + Diphosphate + G13186 (R12812, EC 6.1.1.13). Catalysed by D-alanine--poly(phosphoribitol) ligase subunit 1: LBHH_1983; membrane protein involved in D-alanine export: LBHH_1982; D-alanine transfer protein: LBHH_1980; D-alanine--poly(phosphoribitol) ligase subunit 2: LBHH_1981.
  D-Alanine + (DAG)1 (Gal)2 (Glc)1 (Gro)2 (*)1 (P)2 => (Ala)1 (DAG)1 (Gal)2 (Glc)1 (Gro)2 (*)1 (P)2. ATP + D-Alanine + G13192 <=> AMP + Diphosphate + G13193 (R12904, EC 6.1.1.13). Catalysed by D-alanine--poly(phosphoribitol) ligase subunit 1: LBHH_1983; membrane protein involved in D-alanine export: LBHH_1982; D-alanine transfer protein: LBHH_1980; D-alanine--poly(phosphoribitol) ligase subunit 2: LBHH_1981.
  UDP-N-acetyl-D-glucosamine + di-trans,poly-cis-Undecaprenyl phosphate => N-Acetyl-alpha-D-glucosaminyl-diphospho-ditrans,octacis-undecaprenol. UDP-N-acetyl-D-glucosamine + di-trans,poly-cis-Undecaprenyl phosphate <=> N-Acetyl-alpha-D-glucosaminyl-diphospho-ditrans,octacis-undecaprenol + UMP (R12859, EC 2.7.8.33). Catalysed by UDP-GlcNAc:undecaprenyl-phosphate/decaprenyl-phosphate GlcNAc-1-phosphate transferase: LBHH_1445.
  N-Acetyl-alpha-D-glucosaminyl-diphospho-ditrans,octacis-undecaprenol + UDP-N-acetyl-D-mannosamine => N-Acetyl-beta-D-mannosaminyl-(1->4)-N-acetyl-alpha-D-glucosaminyl-diphospho-ditrans,octacis-undecaprenol. UDP-N-acetyl-D-mannosamine + N-Acetyl-alpha-D-glucosaminyl-diphospho-ditrans,octacis-undecaprenol <=> N-Acetyl-beta-D-mannosaminyl-(1->4)-N-acetyl-alpha-D-glucosaminyl-diphospho-ditrans,octacis-undecaprenol + UDP (R06129, EC 2.4.1.187). Catalysed by N-acetylglucosaminyldiphosphoundecaprenol N-acetyl-beta-D-mannosaminyltransferase: LBHH_1597.
  D-Alanine + alpha-Glycosylated WTA => (Ala)1 (Glc)1 (GlcNAc)1 (Gro)2 (ManNAc)1 (*)1 (P)2 (PP-Und)1. ATP + D-Alanine + alpha-Glycosylated WTA <=> AMP + Diphosphate + G13180 (R12863, EC 6.1.1.13). Catalysed by D-alanine--poly(phosphoribitol) ligase subunit 1: LBHH_1983; membrane protein involved in D-alanine export: LBHH_1982; D-alanine transfer protein: LBHH_1980; D-alanine--poly(phosphoribitol) ligase subunit 2: LBHH_1981.
  D-Alanine + beta-Glycosylated WTA => (Ala)1 (Glc)1 (GlcNAc)1 (Gro)1 (ManNAc)1 (Rib-ol)2 (*)1 (P)3 (PP-Und)1. ATP + D-Alanine + beta-Glycosylated WTA <=> AMP + Diphosphate + G13171 (R12867, EC 6.1.1.13). Catalysed by D-alanine--poly(phosphoribitol) ligase subunit 1: LBHH_1983; membrane protein involved in D-alanine export: LBHH_1982; D-alanine transfer protein: LBHH_1980; D-alanine--poly(phosphoribitol) ligase subunit 2: LBHH_1981.
  D-Alanine + alpha-O-GlcNAcylated WTA => (Ala)1 (GlcNAc)2 (Gro)2 (ManNAc)1 (Rib-ol)1 (*)1 (P)3 (PP-Und)1. ATP + D-Alanine + alpha-O-GlcNAcylated WTA <=> AMP + Diphosphate + G13175 (R12871, EC 6.1.1.13). Catalysed by D-alanine--poly(phosphoribitol) ligase subunit 1: LBHH_1983; membrane protein involved in D-alanine export: LBHH_1982; D-alanine transfer protein: LBHH_1980; D-alanine--poly(phosphoribitol) ligase subunit 2: LBHH_1981.
  D-Alanine + beta-O-GlcNAcylated WTA => (Ala)1 (GlcNAc)2 (Gro)2 (ManNAc)1 (Rib-ol)1 (*)1 (P)3 (PP-Und)1. ATP + D-Alanine + beta-O-GlcNAcylated WTA <=> AMP + Diphosphate + G13177 (R12873, EC 6.1.1.13). Catalysed by D-alanine--poly(phosphoribitol) ligase subunit 1: LBHH_1983; membrane protein involved in D-alanine export: LBHH_1982; D-alanine transfer protein: LBHH_1980; D-alanine--poly(phosphoribitol) ligase subunit 2: LBHH_1981.
  D-Alanine + (GlcNAc)2 (Gro)2 (ManNAc)1 (Rib-ol)1 (*)1 (P)3 (PP-Und)1 => (Ala)1 (GlcNAc)2 (Gro)2 (ManNAc)1 (Rib-ol)1 (*)1 (P)3 (PP-Und)1. ATP + D-Alanine + G13178 <=> AMP + Diphosphate + G13179 (R12875, EC 6.1.1.13). Catalysed by D-alanine--poly(phosphoribitol) ligase subunit 1: LBHH_1983; membrane protein involved in D-alanine export: LBHH_1982; D-alanine transfer protein: LBHH_1980; D-alanine--poly(phosphoribitol) ligase subunit 2: LBHH_1981.
  Phosphatidylglycerol + Glc2-DAG => GroP-Glc2DAG. Phosphatidylglycerol + Glc2-DAG <=> 1,2-Diacyl-sn-glycerol + GroP-Glc2DAG (R12900, EC 2.7.8.20). Catalysed by lipoteichoic acid synthase: LBHH_0424, LBHH_1371.
  Phosphatidylglycerol + GroP-Glc2DAG => Polyglycerolphosphate lipoteichoic acid. n Phosphatidylglycerol + GroP-Glc2DAG <=> n 1,2-Diacyl-sn-glycerol + Polyglycerolphosphate lipoteichoic acid (R12901). Catalysed by lipoteichoic acid synthase: LBHH_0424, LBHH_1371.
  UDP-D-glucose + 1,2-Diacyl-sn-glycerol => alpha-Glc-DAG. UDP-D-glucose + 1,2-Diacyl-sn-glycerol <=> UDP + alpha-Glc-DAG (R12902, EC 2.4.1.337). Catalysed by 1,2-diacylglycerol 3-alpha-glucosyltransferase: LBHH_0421.
  UDP-D-galactose + alpha-Glc-DAG => GalGlc-DAG. UDP-D-galactose + alpha-Glc-DAG <=> UDP + GalGlc-DAG (R12903, EC 2.4.1.-). Catalysed by 1,2-diacylglycerol-3-alpha-glucose alpha-1,2-galactosyltransferase: LBHH_0422.
  Phosphatidylglycerol + GroP-Gal-Glc-DAG => Polyglycerolphosphate lipoteichoic acid. n Phosphatidylglycerol + GroP-Gal-Glc-DAG <=> n 1,2-Diacyl-sn-glycerol + Polyglycerolphosphate lipoteichoic acid (R12813). Catalysed by lipoteichoic acid synthase: LBHH_0424, LBHH_1371.

## Other genes on the map
  LBHH_0193: LytR family transcriptional regulator [K01005; EC 2.7.8.-]
